AGORA2 Salmonella enterica subsp enterica serovar Enteritidis str CDC 2010K 1811: Aminosugar metabolism
Organism: Salmonella enterica subsp enterica serovar Enteritidis str CDC 2010K 1811
16 reactions and 16 genes.

1. N-Acetylglucosamine Kinase, EC 2.7.1.59
   N-acetyl-D-glucosamine + ATP -> N-acetyl-D-glucosamine 6-phosphate(2-) + ADP + H+  (cytosol)

2. N-Acetylglucosamine-6-Phosphate Deacetylase, EC 3.5.1.25
   N-acetyl-D-glucosamine 6-phosphate(2-) + H2O -> Acetate + D-Glucosamine 6-phosphate  (cytosol)
   Genes: SEEE1811_RS26970

3. Glucosamine-6-Phosphate Deaminase, EC 3.5.99.6
   D-Glucosamine 6-phosphate + H2O -> D-Fructose 6-phosphate + Ammonium  (cytosol)
   Genes: SEEE1811_RS26965

4. Glutamine-Fructose-6-Phosphate Transaminase, EC 2.6.1.16
   D-Fructose 6-phosphate + L-glutamine -> D-Glucosamine 6-phosphate + L-glutamate  (cytosol)
   Genes: 886722.3.31.peg or 886722.3.687.peg

5. N-acetylmannosamine 6-phosphate epimerase, EC 5.1.3.9
   N-acetyl-D-mannosamine 6-phosphate(2-) <-> N-acetyl-D-glucosamine 6-phosphate(2-)  (cytosol)
   Genes: SEEE1811_RS40530 or SEEE1811_RS35670

6. N-Acetylneuraminate lyase, EC 4.1.3.3
   N-acetylneuraminate -> N-acetyl-D-mannosamine + Pyruvate  (cytosol)
   Genes: SEEE1811_RS40520

7. N-Acetyl-D-Mannosamine Kinase, EC 2.7.1.60
   N-acetyl-D-mannosamine + ATP -> N-acetyl-D-mannosamine 6-phosphate(2-) + ADP + H+  (cytosol)
   Genes: SEEE1811_RS40535

8. UDP-N-acetyl-D-glucosamine 2-epimerase (Hydrolysis), EC 3.2.1.183, 5.1.3.14, 5.1.3.7
   H2O + UDP-N-acetyl-alpha-D-glucosamine(2-) <-> N-acetyl-D-mannosamine + H+ + UDP  (cytosol)
   Genes: SEEE1811_RS25715

9. CDPglucose 4,6-hydro-lyase, EC 4.2.1.45
   CDPglucose -> CDP-4-dehydro-6-deoxy-D-glucose + H2O  (cytosol)
   Genes: SEEE1811_RS39765

10. Hexokinase (D-Glucosamine:ATP), EC 2.7.1.1, 2.7.1.8
   ATP + D-Glucosamine -> ADP + D-Glucosamine 6-phosphate + H+  (cytosol)

11. UDP-N-Acetylglucosamine Diphosphorylase, EC 2.7.7.23
   N-Acetyl-D-glucosamine 1-phosphate + H+ + UTP -> Diphosphate + UDP-N-acetyl-alpha-D-glucosamine(2-)  (cytosol)
   Genes: 886722.3.30_5_4.peg

12. UDP-N-acetylglucosamine 2-epimerase, EC 5.1.3.14
   UDP-N-acetyl-alpha-D-glucosamine(2-) <-> UDP-N-acetyl-D-mannosamine  (cytosol)
   Genes: SEEE1811_RS25715

13. UDP-N-acetyl-D-mannosamine oxidoreductase, EC 1.1.1.336
   H2O + 2 NAD+ + UDP-N-acetyl-D-mannosamine -> 3 H+ + 2 NADH + UDP-N-acetyl-D-mannosaminouronate  (cytosol)
   Genes: SEEE1811_RS25710

14. UDP-N-Acetylglucosamine 4-Epimerase, EC 5.1.3.7
   UDP-N-acetyl-alpha-D-glucosamine(2-) <-> UDP-N-acetyl-D-galactosamine(2-)  (cytosol)
   Genes: SEEE1811_RS42575 or (SEEE1811_RS39755 or SEEE1811_RS42575)

15. UDP-N-acetylglucosamine acyltransferase, EC 2.3.1.129
   (R)-3-Hydroxytetradecanoyl-[acyl-carrier protein] + UDP-N-acetyl-alpha-D-glucosamine(2-) <-> acyl carrier protein + UDP-3-O-(3-hydroxytetradecanoyl)-N-acetylglucosamine  (cytosol)
   Genes: SEEE1811_RS42950

16. UDP-N-acetylglucosamine 1-carboxyvinyltransferase (EC 2.5.1.7)
   Phosphoenolpyruvate + UDP-N-acetyl-alpha-D-glucosamine(2-) <-> phosphate + UDP-N-acetyl-3-O-(1-carboxyvinyl)-D-glucosamine  (cytosol)
   Genes: SEEE1811_RS40680

Genes: SEEE1811_RS40520, SEEE1811_RS26970, SEEE1811_RS40530, SEEE1811_RS35670, SEEE1811_RS40535, SEEE1811_RS39765, SEEE1811_RS26965, 886722.3.31.peg, 886722.3.687.peg, SEEE1811_RS25710, SEEE1811_RS25715, SEEE1811_RS42575, SEEE1811_RS39755, SEEE1811_RS42950, SEEE1811_RS40680, 886722.3.30_5_4.peg